Path2Models BMID000000141572: Nitrogen metabolism
Organism: Parvularcula bermudensis (strain ATCC BAA-594 / HTCC2503 / KCTC 12087)
17 reactions and 22 genes.
The model assigns no subsystems; reactions are grouped by the KEGG pathway of their KEGG reaction, so a group may be only a fragment of its pathway. Arrows are two-way because the pipeline did not curate directions.

1. L-Glutamate:ammonia ligase (ADP-forming), EC 6.3.1.2
   H(+) + L-glutamine zwitterion + ADP + phosphate ⇌ NH4(+) + ATP + L-glutamate  (intracellular)
   Genes: PB2503_02387 or PB2503_06992 or MetaCyc_GI0G_386_MONOMER

2. L-Glutamate:NADP+ oxidoreductase (transaminating), EC 1.4.1.13
   H(+) + 2-oxoglutarate + L-glutamine zwitterion + NADPH ⇌ NADP(+) + 2 L-glutamate  (intracellular)
   Genes: PB2503_11469 or PB2503_11474 or PB2503_00807 or PB2503_02922 or PB2503_10084 or PB2503_13084 or MetaCyc_GI0G_2199_MONOMER or MetaCyc_GI0G_2200_MONOMER

3. L-glutamate:NAD+ oxidoreductase (transaminating), EC 1.4.1.14
   H(+) + NADH(2-) + 2-oxoglutarate + L-glutamine zwitterion ⇌ NAD(+) + 2 L-glutamate  (intracellular)
   Genes: PB2503_11469 or PB2503_11474 or PB2503_00807 or PB2503_02922 or PB2503_10084 or PB2503_13084 or MetaCyc_GI0G_2199_MONOMER or MetaCyc_GI0G_2200_MONOMER

4. L-glutamate:NAD+ oxidoreductase (deaminating), EC 1.4.1.2, 1.4.1.3, 1.4.1.4
   H2O + NAD(+) + L-glutamate ⇌ H(+) + NADH(2-) + NH4(+) + 2-oxoglutarate  (intracellular)
   Genes: PB2503_02922 or PB2503_10084 or PB2503_00807 or PB2503_11469 or PB2503_11474

5. L-Glutamate:NADP+ oxidoreductase (deaminating), EC 1.4.1.13, 1.4.1.2, 1.4.1.3, 1.4.1.4
   H2O + NADP(+) + L-glutamate ⇌ H(+) + NH4(+) + 2-oxoglutarate + NADPH  (intracellular)
   Genes: PB2503_02922 or PB2503_10084 or PB2503_00807 or PB2503_11469 or PB2503_11474 or MetaCyc_GI0G_2199_MONOMER or MetaCyc_GI0G_2200_MONOMER or MetaCyc_GI0G_1921_MONOMER

6. L-glutamate:ferredoxin oxidoreductase (transaminating), EC 1.4.7.1
   2 H(+) + 2 reduced ferredoxin + 2-oxoglutarate + L-glutamine zwitterion ⇌ 2 oxidized ferredoxin + 2 L-glutamate  (intracellular)
   Genes: MetaCyc_GI0G_2199_MONOMER or MetaCyc_GI0G_2200_MONOMER

7. nitrite:ferredoxin oxidoreductase, EC 1.7.7.2
   nitrite + 2 oxidized ferredoxin + H2O ⇌ 2 reduced ferredoxin + nitrate  (intracellular)
   Genes: PB2503_13589 or MetaCyc_GI0G_2625_MONOMER

8. Ammonia:ferredoxin oxidoreductase, EC 1.7.7.1
   7 H(+) + nitrite + 6 reduced ferredoxin ⇌ NH4(+) + 6 oxidized ferredoxin + 2 H2O  (intracellular)
   Genes: PB2503_13594 or PB2503_13599

9. NIRBD-RXN.c, EC 1.6.6.-, 1.7.1.4
   5 H(+) + 3 NADH(2-) + nitrite ⇌ NH4(+) + 2 H2O + 3 NAD(+)  (intracellular)
   Genes: PB2503_13594 or PB2503_13599

10. nitrite:NAD+ oxidoreductase, EC 1.17.3.2, 1.7.1.1, 1.7.1.2
   H(+) + NADH(2-) + nitrate ⇌ nitrite + H2O + NAD(+)  (intracellular)
   Genes: PB2503_13589

11. nitrite:acceptor oxidoreductase, EC 1.7.99.4
   nitrite + H2O + an oxidized electron acceptor ⇌ nitrate + AH2  (intracellular)
   Genes: PB2503_13589 or MetaCyc_GI0G_2625_MONOMER

12. nitrite:NADP+ oxidoreductase, EC 1.7.1.1, 1.7.1.2, 1.7.1.3
   H(+) + nitrate + NADPH ⇌ nitrite + H2O + NADP(+)  (intracellular)
   Genes: PB2503_13589 or MetaCyc_GI0G_2625_MONOMER

13. Nitrite reductase (NAD(P)H), EC 1.7.1.4
   5 H(+) + nitrite + 3 NADPH ⇌ NH4(+) + 2 H2O + 3 NADP(+)  (intracellular)
   Genes: PB2503_13594 or PB2503_13599 or MetaCyc_GI0G_2627_MONOMER

14. ammonia:ferricytochrome-c oxidoreductase, EC 1.7.2.2
   6 H(+) + nitrite + 6 ferrocytochrome c ⇌ NH4(+) + 2 H2O + 6 ferricytochrome c  (intracellular)
   Genes: PB2503_13594 or PB2503_13599

15. Carbon-dioxide:ammonia ligase (ADP-forming,carbamate-phosphorylating), EC 6.3.4.16
   3 H(+) + carbamoyl phosphate(2-) + 2 ADP + phosphate ⇌ CO(2) + NH4(+) + H2O + 2 ATP  (intracellular)
   Genes: MetaCyc_GI0G_1555_MONOMER or MetaCyc_GI0G_2524_MONOMER

16. carbonate hydro-lyase (carbon-dioxide-forming), EC 1.6.5.4, 4.2.1.1
   H(+) + bicarbonate ⇌ CO(2) + H2O  (intracellular)
   Genes: PB2503_10799 or MetaCyc_GI0G_2065_MONOMER

17. ethylnitronate:oxygen 2-oxidoreductase (nitrite-forming), EC 1.13.12.16
   H(+) + nitrite + H2O + flavin mononucleotide + acetaldehyde ⇌ FMNH2 + nitroethane + dioxygen  (intracellular)
   Genes: PB2503_10934

Genes: PB2503_11469, PB2503_11474, PB2503_00807, PB2503_02922, PB2503_10084, PB2503_13084, MetaCyc_GI0G_2199_MONOMER, MetaCyc_GI0G_2200_MONOMER, MetaCyc_GI0G_1921_MONOMER, PB2503_02387, PB2503_06992, MetaCyc_GI0G_386_MONOMER, PB2503_13589, MetaCyc_GI0G_2625_MONOMER, PB2503_10934, PB2503_13594, PB2503_13599, MetaCyc_GI0G_2627_MONOMER, PB2503_10799, MetaCyc_GI0G_2065_MONOMER, MetaCyc_GI0G_1555_MONOMER, MetaCyc_GI0G_2524_MONOMER